Glycerophospholipid metabolism in Escherichia coli O104 H4 str 11 03943 (part 2 of 2)
Subsystem of AGORA2 Escherichia coli O104 H4 str 11 03943, a genome-scale metabolic model of Escherichia coli O104 H4 str 11 03943, version 2.01. It holds 205 reactions and 76 genes.

104. anteisoheptadecanoyl-phosphatidylserine decarboxylase, EC 4.1.1.65
   H+ + Phosphatidylserine (14-methyl-hexadecanoyl, anteiso-C17) → CO2 + Phosphatidylethanolamine (14-methyl-hexadecanoyl, anteiso-C17)  (cytosol)
   Genes: BAE63_RS11520

105. isotetradecanoyl-glycerol-3-phosphate O-acyltransferase, EC 2.3.1.15
   Glycerol 3-phosphate + H+ + fa1coa,Iso-C14:0 CoA Isotetradecanoyl-CoA → 1-isotetradecanoyl-sn-glycerol 3-phosphate (12-methyl-tridecanoyl, iso-C14) + CoA  (cytosol)
   Genes: (BAE63_RS10660 or WP_001272796.1) or (BAE63_RS03720 and BAE63_RS00655)

106. isotetradecanoyl-1-acylglycerol-3-phosphate O-acyltransferase, EC 2.3.1.51
   1-isotetradecanoyl-sn-glycerol 3-phosphate (12-methyl-tridecanoyl, iso-C14) + fa1coa,Iso-C14:0 CoA Isotetradecanoyl-CoA → CoA + H+ + 1,2-diisotetradecanoyl-sn-glycerol 3-phosphate (12-methyl-tridecanoyl, iso-C14)  (cytosol)
   Genes: WP_000965703.1 or BAE63_RS03515

107. isotetradecanoyl-phosphatidate cytidylyltransferase, EC 2.7.7.41
   CTP + H+ + 1,2-diisotetradecanoyl-sn-glycerol 3-phosphate (12-methyl-tridecanoyl, iso-C14) → CDP-1,2-diisotetradecanoylglycerol (12-methyl-tridecanoyl, iso-C14) + Diphosphate  (cytosol)
   Genes: BAE63_RS10350 or BAE63_RS13770 or WP_000922446.1

108. isotetradecanoyl-CDPdiacylglycerolsn-glycerol-3-phosphate 3-phosphatidyltransferase, EC 2.7.8.5
   CDP-1,2-diisotetradecanoylglycerol (12-methyl-tridecanoyl, iso-C14) + Glycerol 3-phosphate → CMP + H+ + Phosphatidylglycerophosphate (12-methyltridecanoyl, iso-C14)  (cytosol)
   Genes: BAE63_RS23380 or BAE63_RS10345 or WP_001160187.1

109. isotetradecanoyl-Phosphatidylglycerophosphate phosphohydrolase, EC 3.1.3.27
   H2O + Phosphatidylglycerophosphate (12-methyltridecanoyl, iso-C14) → Phosphatidylglycerol (12-methyltridecanoyl, iso-C14) + phosphate  (cytosol)
   Genes: (WP_000154044.1 or BAE63_RS17035) or (WP_001256538.1 or BAE63_RS09835)

110. isotetradecanoyl-CDPdiacylglycerol-serine O-phosphatidyltransferase, EC 2.7.8.8
   CDP-1,2-diisotetradecanoylglycerol (12-methyl-tridecanoyl, iso-C14) + L-serine → CMP + H+ + Phosphatidylserine (12-methyl-tridecanoyl, iso-C14)  (cytosol)
   Genes: BAE63_RS27105

111. isotetradecanoyl-phosphatidylserine decarboxylase, EC 4.1.1.65
   H+ + Phosphatidylserine (12-methyl-tridecanoyl, iso-C14) → CO2 + Phosphatidylethanolamine (12-methyl-tridecanoyl, iso-C14)  (cytosol)
   Genes: BAE63_RS11520

112. isopentadecanoyl-glycerol-3-phosphate O-acyltransferase, EC 2.3.1.15
   Glycerol 3-phosphate + H+ + fa3coa,Iso-C15:0 CoA Isopentadecanoyl-CoA → 1-isopentadecanoyl-sn-glycerol 3-phosphate (13-methyl-tetradecanoyl, iso-C15) + CoA  (cytosol)
   Genes: (WP_001272796.1 or BAE63_RS10660) or (BAE63_RS00655 and BAE63_RS03720)

113. isopentadecanoyl-1-acylglycerol-3-phosphate O-acyltransferase, EC 2.3.1.51
   1-isopentadecanoyl-sn-glycerol 3-phosphate (13-methyl-tetradecanoyl, iso-C15) + fa3coa,Iso-C15:0 CoA Isopentadecanoyl-CoA → CoA + H+ + 1,2-diisopentadecanoyl-sn-glycerol 3-phosphate (13-methyl-tetradecanoyl, iso-C15)  (cytosol)
   Genes: WP_000965703.1 or BAE63_RS03515

114. isopentadecanoyl-phosphatidate cytidylyltransferase, EC 2.7.7.41
   CTP + H+ + 1,2-diisopentadecanoyl-sn-glycerol 3-phosphate (13-methyl-tetradecanoyl, iso-C15) → CDP-1,2-diisopentadecanoylglycerol (13-methyl-tetradecanoyl, iso-C15) + Diphosphate  (cytosol)
   Genes: WP_000922446.1 or BAE63_RS13770 or BAE63_RS10350

115. isopentadecanoyl-CDPdiacylglycerolsn-glycerol-3-phosphate 3-phosphatidyltransferase, EC 2.7.8.5
   CDP-1,2-diisopentadecanoylglycerol (13-methyl-tetradecanoyl, iso-C15) + Glycerol 3-phosphate → CMP + H+ + Phosphatidylglycerophosphate (13-methyltetradecanoyl, iso-C15)  (cytosol)
   Genes: BAE63_RS23380 or WP_001160187.1 or BAE63_RS10345

116. isopentadecanoyl-Phosphatidylglycerophosphate phosphohydrolase, EC 3.1.3.27
   H2O + Phosphatidylglycerophosphate (13-methyltetradecanoyl, iso-C15) → Phosphatidylglycerol (13-methyltetradecanoyl, iso-C15) + phosphate  (cytosol)
   Genes: (WP_000154044.1 or BAE63_RS17035) or (WP_001256538.1 or BAE63_RS09835)

117. isopentadecanoyl-CDPdiacylglycerol-serine O-phosphatidyltransferase, EC 2.7.8.8
   CDP-1,2-diisopentadecanoylglycerol (13-methyl-tetradecanoyl, iso-C15) + L-serine → CMP + H+ + Phosphatidylserine (13-methyl-tetradecanoyl, iso-C15)  (cytosol)
   Genes: BAE63_RS27105

118. isopentadecanoyl-phosphatidylserine decarboxylase, EC 4.1.1.65
   H+ + Phosphatidylserine (13-methyl-tetradecanoyl, iso-C15) → CO2 + Phosphatidylethanolamine (13-methyl-tetradecanoyl, iso-C15)  (cytosol)
   Genes: BAE63_RS11520

119. isohexadecanoyl-glycerol-3-phosphate O-acyltransferase, EC 2.3.1.15
   Glycerol 3-phosphate + H+ + fa6coa,Iso-C16:0 CoA Isohexadecanoyl-CoA → 1-isohexadecanoyl-sn-glycerol 3-phosphate (14-methyl-pentadecanoyl, iso-C16) + CoA  (cytosol)
   Genes: (BAE63_RS10660 or WP_001272796.1) or (BAE63_RS03720 and BAE63_RS00655)

120. isohexadecanoyl-1-acylglycerol-3-phosphate O-acyltransferase, EC 2.3.1.51
   1-isohexadecanoyl-sn-glycerol 3-phosphate (14-methyl-pentadecanoyl, iso-C16) + fa6coa,Iso-C16:0 CoA Isohexadecanoyl-CoA → CoA + H+ + 1,2-diisohexadecanoyl-sn-glycerol 3-phosphate (14-methyl-pentadecanoyl, iso-C16)  (cytosol)
   Genes: WP_000965703.1 or BAE63_RS03515

121. isohexadecanoyl-phosphatidate cytidylyltransferase, EC 2.7.7.41
   CTP + H+ + 1,2-diisohexadecanoyl-sn-glycerol 3-phosphate (14-methyl-pentadecanoyl, iso-C16) → CDP-1,2-diisohexadecanoylglycerol (14-methyl-pentadecanoyl, iso-C16) + Diphosphate  (cytosol)
   Genes: WP_000922446.1 or BAE63_RS13770 or BAE63_RS10350

122. isohexadecanoyl-CDPdiacylglycerolsn-glycerol-3-phosphate 3-phosphatidyltransferase, EC 2.7.8.5
   CDP-1,2-diisohexadecanoylglycerol (14-methyl-pentadecanoyl, iso-C16) + Glycerol 3-phosphate → CMP + H+ + Phosphatidylglycerophosphate (14-methylpentadecanoyl, iso-C16)  (cytosol)
   Genes: BAE63_RS23380 or BAE63_RS10345 or WP_001160187.1

123. isohexadecanoyl-Phosphatidylglycerophosphate phosphohydrolase, EC 3.1.3.27
   H2O + Phosphatidylglycerophosphate (14-methylpentadecanoyl, iso-C16) → Phosphatidylglycerol (14-methylpentadecanoyl, iso-C16) + phosphate  (cytosol)
   Genes: (BAE63_RS17035 or WP_000154044.1) or (BAE63_RS09835 or WP_001256538.1)

124. isohexadecanoyl-CDPdiacylglycerol-serine O-phosphatidyltransferase, EC 2.7.8.8
   CDP-1,2-diisohexadecanoylglycerol (14-methyl-pentadecanoyl, iso-C16) + L-serine → CMP + H+ + Phosphatidylserine (14-methyl-pentadecanoyl, iso-C16)  (cytosol)
   Genes: BAE63_RS27105

125. isohexadecanoyl-phosphatidylserine decarboxylase, EC 4.1.1.65
   H+ + Phosphatidylserine (14-methyl-pentadecanoyl, iso-C16) → CO2 + Phosphatidylethanolamine (14-methyl-pentadecanoyl, iso-C16)  (cytosol)
   Genes: BAE63_RS11520

126. isoheptadecanoyl-glycerol-3-phosphate O-acyltransferase, EC 2.3.1.15
   Glycerol 3-phosphate + fa11coa, Iso-C17:0 CoA Isoheptadecanoyl-CoA → 1-isoheptadecanoyl-sn-glycerol 3-phosphate (15-methyl-hexadecanoyl, iso-C17) + CoA  (cytosol)
   Genes: (WP_001272796.1 or BAE63_RS10660) or (BAE63_RS00655 and BAE63_RS03720)

127. isoheptadecanoyl-1-acylglycerol-3-phosphate O-acyltransferase, EC 2.3.1.51
   1-isoheptadecanoyl-sn-glycerol 3-phosphate (15-methyl-hexadecanoyl, iso-C17) + fa11coa, Iso-C17:0 CoA Isoheptadecanoyl-CoA → CoA + 1,2-diisoheptadecanoyl-sn-glycerol 3-phosphate (15-methyl-hexadecanoyl, iso-C17)  (cytosol)
   Genes: WP_000965703.1 or BAE63_RS03515

128. isoheptadecanoyl-phosphatidate cytidylyltransferase, EC 2.7.7.41
   CTP + H+ + 1,2-diisoheptadecanoyl-sn-glycerol 3-phosphate (15-methyl-hexadecanoyl, iso-C17) → CDP-1,2-diisoheptadecanoylglycerol (15-methyl-hexadecanoyl, iso-C17) + Diphosphate  (cytosol)
   Genes: WP_000922446.1 or BAE63_RS13770 or BAE63_RS10350

129. isoheptadecanoyl-CDPdiacylglycerolsn-glycerol-3-phosphate 3-phosphatidyltransferase, EC 2.7.8.5
   CDP-1,2-diisoheptadecanoylglycerol (15-methyl-hexadecanoyl, iso-C17) + Glycerol 3-phosphate → CMP + H+ + Phosphatidylglycerophosphate (15-methyl-hexadecanoyl, iso-C17)  (cytosol)
   Genes: WP_001160187.1 or BAE63_RS10345 or BAE63_RS23380

130. isoheptadecanoyl-Phosphatidylglycerophosphate phosphohydrolase, EC 3.1.3.27
   H2O + Phosphatidylglycerophosphate (15-methyl-hexadecanoyl, iso-C17) → Phosphatidylglycerol (15-methyl-hexadecanoyl, iso-C17) + phosphate  (cytosol)
   Genes: (BAE63_RS17035 or WP_000154044.1) or (WP_001256538.1 or BAE63_RS09835)

131. isoheptadecanoyl-CDPdiacylglycerol-serine O-phosphatidyltransferase, EC 2.7.8.8
   CDP-1,2-diisoheptadecanoylglycerol (15-methyl-hexadecanoyl, iso-C17) + L-serine → CMP + H+ + Phosphatidylserine (15-methyl-hexadecanoyl, iso-C17)  (cytosol)
   Genes: BAE63_RS27105

132. isoheptadecanoyl-phosphatidylserine decarboxylase, EC 4.1.1.65
   H+ + Phosphatidylserine (15-methyl-hexadecanoyl, iso-C17) → CO2 + Phosphatidylethanolamine (15-methyl-hexadecanoyl, iso-C17)  (cytosol)
   Genes: BAE63_RS11520

133. Glycerol-3-Phosphate Dehydrogenase (NAD), EC 1.1.1.94
   Glycerol 3-phosphate + NAD+ ⇌ Dihydroxyacetone phosphate + H+ + NADH  (cytosol)
   Genes: BAE63_RS06690 or BAE63_RS06690

134. Alkaline Phosphatase, EC 3.1.3.1
   Dihydroxyacetone phosphate + H2O → glycerone + phosphate  (cytosol)
   Genes: BAE63_RS16855 or WP_001351506.1

135. Acyl-CoA:glycerone-phosphate O-acyltransferase
   Acyl coenzyme A + Dihydroxyacetone phosphate ⇌ 1-acylglycerone 3-phosphate(2-) + CoA + H+  (cytosol)
   Genes: WP_001122789.1 or BAE63_RS10485

136. glycerol-3-phosphate dehydrogenase (NADP), EC 1.1.1.94
   Glycerol 3-phosphate + NADP+ → Dihydroxyacetone phosphate + H+ + NADPH  (cytosol)
   Genes: BAE63_RS06690 or BAE63_RS06690

137. glycerol-3-phosphate dehydrogenase (ubiquinone-8), EC 1.1.99.5
   Glycerol 3-phosphate + Ubiquinone-8 → Dihydroxyacetone phosphate + Ubiquinol-8  (cytosol)
   Genes: WP_000448139.1

138. glycerol-3-phosphate dehydrogenase (menaquinone-8), EC 1.1.99.5
   Glycerol 3-phosphate + Menaquinone 8 → Dihydroxyacetone phosphate + Menaquinol 8  (cytosol)
   Genes: BAE63_RS05515 or ((BAE63_RS25275 or WP_001209921.1) and (WP_000857257.1 or BAE63_RS25270))

139. glycerol-3-phosphate dehydrogenase (demethylmenaquinone-8), EC 1.1.99.5
   2-Demethylmenaquinone 8 + Glycerol 3-phosphate → 2-Demethylmenaquinol 8 + Dihydroxyacetone phosphate  (cytosol)
   Genes: BAE63_RS05515 or ((WP_000857257.1 or BAE63_RS25270) and (WP_001209921.1 or BAE63_RS25275))

140. glycerol 3 phosphate dehydrogenase FAD irreversible
   FAD + Glycerol 3-phosphate → Dihydroxyacetone phosphate + FADH2  (cytosol)
   Genes: (BAE63_RS25275 or WP_001209921.1) or BAE63_RS05515 or (WP_000857257.1 or BAE63_RS25270) or WP_000448139.1

141. Glycerol:NADP+ Oxidoreductase, EC 1.1.1.72
   Glycerol + NADP+ ⇌ D-Glyceraldehyde + H+ + NADPH  (cytosol)
   Genes: WP_001058807.1

142. Phosphatidylserine syntase (n-C14:0), EC 2.7.8.8
   CDP-1,2-ditetradecanoylglycerol + L-serine → CMP + H+ + phosphatidylserine (ditetradecanoyl, n-C14:0)  (cytosol)
   Genes: BAE63_RS27105

143. Phosphatidylserine decarboxylase (n-C14:0), EC 4.1.1.65
   H+ + phosphatidylserine (ditetradecanoyl, n-C14:0) → CO2 + phosphatidylethanolamine (ditetradecanoyl, n-C14:0)  (cytosol)
   Genes: BAE63_RS11520

144. N-Acyl-L-amino-acid amidohydrolase
   N-Acyl-L-amino acid + H2O ⇌ R total + H+ + L-2-Amino acid  (cytosol)
   Genes: WP_001277801.1

145. 6-carboxyhexanoate-CoA ligase, EC 6.2.1.14
   ATP + CoA + Pimelate → AMP + Pimeloyl-CoA + Diphosphate  (cytosol)

146. diacylglycerol kinase (n-C12:0), EC 2.7.1.107
   1,2-Diacyl-sn-glycerol (didodecanoyl, n-C12:0) + ATP → ADP + H+ + 1,2-didodecanoyl-sn-glycerol 3-phosphate  (cytosol)
   Genes: BAE63_RS10665 or WP_000002907.1

147. diacylglycerol kinase (n-C14:0), EC 2.7.1.107
   1,2-Diacyl-sn-glycerol (ditetradecanoyl, n-C14:0) + ATP → ADP + H+ + 1,2-ditetradecanoyl-sn-glycerol 3-phosphate  (cytosol)
   Genes: BAE63_RS10665 or WP_000002907.1

148. diacylglycerol kinase (n-C14:1), EC 2.7.1.107
   1,2-Diacyl-sn-glycerol (ditetradec-7-enoyl, n-C14:1) + ATP → ADP + H+ + 1,2-ditetradec-7-enoyl-sn-glycerol 3-phosphate  (cytosol)
   Genes: WP_000002907.1 or BAE63_RS10665

149. diacylglycerol kinase (n-C16:0), EC 2.7.1.107
   1,2-Diacyl-sn-glycerol (dihexadecanoyl, n-C16:0) + ATP → ADP + H+ + 1,2-dihexadecanoyl-sn-glycerol 3-phosphate  (cytosol)
   Genes: WP_000002907.1 or BAE63_RS10665

150. diacylglycerol kinase (n-C16:1), EC 2.7.1.107
   1,2-Diacyl-sn-glycerol (dihexadec-9-enoyl, n-C16:1) + ATP → ADP + H+ + 1,2-dihexadec-9-enoyl-sn-glycerol 3-phosphate  (cytosol)
   Genes: BAE63_RS10665 or WP_000002907.1

151. diacylglycerol kinase (n-C18:0), EC 2.7.1.107
   1,2-Diacyl-sn-glycerol (dioctadecanoyl, n-C18:0) + ATP → ADP + H+ + 1,2-dioctadecanoyl-sn-glycerol 3-phosphate  (cytosol)
   Genes: WP_000002907.1 or BAE63_RS10665

152. diacylglycerol kinase (n-C18:1), EC 2.7.1.107
   1,2-Diacyl-sn-glycerol (dioctadec-11-enoyl, n-C18:1) + ATP → ADP + H+ + 1,2-dioctadec-11-enoyl-sn-glycerol 3-phosphate  (cytosol)
   Genes: WP_000002907.1 or BAE63_RS10665

153. Ethanolamine-Phosphate Cytidylyltransferase, EC 2.7.7.14
   (2-Aminoethyl)phosphonate + CTP + H+ → CMP-2-aminoethylphosphonate + Diphosphate  (cytosol)
   Genes: BAE63_RS18075

154. Glycerophosphodiester Phosphodiesterase (Glycerophosphocholine), EC 3.1.4.2, 3.1.4.46
   sn-Glycero-3-phosphocholine + H2O → Choline + Glycerol 3-phosphate + H+  (cytosol)
   Genes: (WP_000779084.1 or BAE63_RS05630 or WP_000073609.1) or BAE63_RS25260

155. Choline dehydrogenase (NADP)
   Choline + NADP+ ⇌ betaine aldehyde + H+ + NADPH  (cytosol)
   Genes: BAE63_RS14170 or BAE63_RS09280 or WP_000737352.1 or BAE63_RS16595 or WP_001386983.1 or WP_000061766.1 or BAE63_RS06570 or BAE63_RS12085 or BAE63_RS28555 or BAE63_RS08420

156. Phosphatidylcholine:Sterol O-Acyltransferase, EC 2.3.1.43
   cholesterol + Phosphatidylcholine → lysophosphatidylcholine + cholesterol ester  (cytosol)
   Genes: WP_000118840.1 or WP_000524972.1 or BAE63_RS19105

157. Lysolecithin 2,3-acylmutase
   2-Acyl-Sn-Glycero-3-Phosphocholine ⇌ lysophosphatidylcholine  (cytosol)
   Genes: BAE63_RS04330 or WP_000071141.1

158. anteisoheptadecanoyl-Diacylglycerol kinase, EC 2.7.1.107
   1,2-Dianteisoheptadecanoyl-sn-glycerol + ATP → ADP + H+ + 1,2-dianteisoheptadecanoyl-sn-glycerol 3-phosphate (14-methyl-hexadecanoyl, anteiso-C17)  (cytosol)
   Genes: BAE63_RS10665 or WP_000002907.1

159. anteisopentadecanoyl-Diacylglycerol kinase, EC 2.7.1.107
   1,2-Dianteisopentadecanoyl-sn-glycerol + ATP → ADP + H+ + 1,2-dianteisopentadecanoyl-sn-glycerol 3-phosphate (12-methyl-tetradecanoyl, anteiso-C15)  (cytosol)
   Genes: BAE63_RS10665 or WP_000002907.1

160. isoheptadecanoyl-Diacylglycerol kinase, EC 2.7.1.107
   1,2-Diisoheptadecanoyl-sn-glycerol + ATP → ADP + H+ + 1,2-diisoheptadecanoyl-sn-glycerol 3-phosphate (15-methyl-hexadecanoyl, iso-C17)  (cytosol)
   Genes: WP_000002907.1 or BAE63_RS10665

161. isohexadecanoyl-Diacylglycerol kinase, EC 2.7.1.107
   1,2-Diisohexadecanoyl-sn-glycerol + ATP → ADP + H+ + 1,2-diisohexadecanoyl-sn-glycerol 3-phosphate (14-methyl-pentadecanoyl, iso-C16)  (cytosol)
   Genes: BAE63_RS10665 or WP_000002907.1

162. isopentadecanoyl-Diacylglycerol kinase, EC 2.7.1.107
   1,2-Diisopentadecanoyl-sn-glycerol + ATP → ADP + H+ + 1,2-diisopentadecanoyl-sn-glycerol 3-phosphate (13-methyl-tetradecanoyl, iso-C15)  (cytosol)
   Genes: WP_000002907.1 or BAE63_RS10665

163. isotetradecanoyl-Diacylglycerol kinase, EC 2.7.1.107
   1,2-Diisotetradecanoyl-sn-glycerol + ATP → ADP + H+ + 1,2-diisotetradecanoyl-sn-glycerol 3-phosphate (12-methyl-tridecanoyl, iso-C14)  (cytosol)
   Genes: BAE63_RS10665 or WP_000002907.1

164. Lysophospholipase L1 (2-acylglycerophosphoethanolamine, n-C12:0), EC 3.1.1.5
   1-Acyl-sn-glycero-3-phosphoethanolamine (n-C12:0) + H2O → laurate + sn-Glycero-3-phosphoethanolamine + H+  (cytosol)
   Genes: WP_000487654.1 or BAE63_RS08140

165. Glycerophosphodiester phosphodiesterase (Glycerophosphoethanolamine), EC 3.1.4.46
   sn-Glycero-3-phosphoethanolamine + H2O → Ethanolamine + Glycerol 3-phosphate + H+  (cytosol)
   Genes: (BAE63_RS05630 or WP_000073609.1 or WP_000779084.1) or BAE63_RS25260

166. Lysophospholipase L1 (2-acylglycerophosphoethanolamine, n-C14:0), EC 3.1.1.5
   1-Acyl-sn-glycero-3-phosphoethanolamine (n-C14:0) + H2O → sn-Glycero-3-phosphoethanolamine + H+ + tetradecanoate (n-C14:0)  (cytosol)
   Genes: BAE63_RS08140 or WP_000487654.1

167. Lysophospholipase L1 (2-acylglycerophosphoethanolamine, n-C14:1), EC 3.1.1.5
   1-Acyl-sn-glycero-3-phosphoethanolamine (n-C14:1) + H2O → sn-Glycero-3-phosphoethanolamine + H+ + tetradecenoate (n-C14:1)  (cytosol)
   Genes: WP_000487654.1 or BAE63_RS08140

168. Lysophospholipase L1 (2-acylglycerophosphoethanolamine, n-C16:0), EC 3.1.1.5
   1-Acyl-sn-glycero-3-phosphoethanolamine (n-C16:0) + H2O → sn-Glycero-3-phosphoethanolamine + H+ + Hexadecanoate (n-C16:0)  (cytosol)
   Genes: WP_000487654.1 or BAE63_RS08140

169. Lysophospholipase L1 (2-acylglycerophosphoethanolamine, n-C16:1), EC 3.1.1.5
   1-Acyl-sn-glycero-3-phosphoethanolamine (n-C16:1) + H2O → sn-Glycero-3-phosphoethanolamine + H+ + Hexadecenoate (n-C16:1)  (cytosol)
   Genes: BAE63_RS08140 or WP_000487654.1

170. Lysophospholipase L1 (2-acylglycerophosphoethanolamine, n-C18:0), EC 3.1.1.5
   1-Acyl-sn-glycero-3-phosphoethanolamine (n-C18:0) + H2O → sn-Glycero-3-phosphoethanolamine + H+ + octadecanoate (n-C18:0)  (cytosol)
   Genes: WP_000487654.1 or BAE63_RS08140

171. Lysophospholipase L1 (2-acylglycerophosphoethanolamine, n-C18:1), EC 3.1.1.5
   1-Acyl-sn-glycero-3-phosphoethanolamine (n-C18:1) + H2O → sn-Glycero-3-phosphoethanolamine + H+ + octadecenoate (n-C18:1)  (cytosol)
   Genes: WP_000487654.1 or BAE63_RS08140

172. Lysophospholipase L1 (2-acylglycerophosphoglycerol, n-C12:0), EC 3.1.1.5
   1-Acyl-sn-glycero-3-phosphoglycerol (n-C12:0) + H2O → laurate + Glycerophosphoglycerol + H+  (cytosol)
   Genes: WP_000487654.1 or BAE63_RS08140

173. Glycerophosphodiester phosphodiesterase (Glycerophosphoglycerol), EC 3.1.4.46
   Glycerophosphoglycerol + H2O → Glycerol 3-phosphate + Glycerol + H+  (cytosol)
   Genes: (BAE63_RS05630 or WP_000073609.1 or WP_000779084.1) or BAE63_RS25260

174. Lysophospholipase L1 (2-acylglycerophosphoglycerol, n-C14:0), EC 3.1.1.5
   1-Acyl-sn-glycero-3-phosphoglycerol (n-C14:0) + H2O → Glycerophosphoglycerol + H+ + tetradecanoate (n-C14:0)  (cytosol)
   Genes: BAE63_RS08140 or WP_000487654.1

175. Lysophospholipase L1 (2-acylglycerophosphoglycerol, n-C14:1), EC 3.1.1.5
   1-Acyl-sn-glycero-3-phosphoglycerol (n-C14:1) + H2O → Glycerophosphoglycerol + H+ + tetradecenoate (n-C14:1)  (cytosol)
   Genes: WP_000487654.1 or BAE63_RS08140

176. Lysophospholipase L1 (2-acylglycerophosphoglycerol, n-C16:0), EC 3.1.1.5
   1-Acyl-sn-glycero-3-phosphoglycerol (n-C16:0) + H2O → Glycerophosphoglycerol + H+ + Hexadecanoate (n-C16:0)  (cytosol)
   Genes: WP_000487654.1 or BAE63_RS08140

177. Lysophospholipase L1 (2-acylglycerophosphoglycerol, n-C16:1), EC 3.1.1.5
   1-Acyl-sn-glycero-3-phosphoglycerol (n-C16:1) + H2O → Glycerophosphoglycerol + H+ + Hexadecenoate (n-C16:1)  (cytosol)
   Genes: BAE63_RS08140 or WP_000487654.1

178. Lysophospholipase L1 (2-acylglycerophosphoglycerol, n-C18:0), EC 3.1.1.5
   1-Acyl-sn-glycero-3-phosphoglycerol (n-C18:0) + H2O → Glycerophosphoglycerol + H+ + octadecanoate (n-C18:0)  (cytosol)
   Genes: BAE63_RS08140 or WP_000487654.1

179. Lysophospholipase L1 (2-acylglycerophosphoglycerol, n-C18:1), EC 3.1.1.5
   1-Acyl-sn-glycero-3-phosphoglycerol (n-C18:1) + H2O → Glycerophosphoglycerol + H+ + octadecenoate (n-C18:1)  (cytosol)
   Genes: WP_000487654.1 or BAE63_RS08140

180. Lysophospholipase L2 (2-acylglycerophosphotidate, n-C12:0), EC 3.1.1.5
   2-dodecanoyl-sn-glycerol 3-phosphate + H2O → laurate + Glycerol 3-phosphate + 2 H+  (cytosol)
   Genes: WP_000487654.1 or BAE63_RS08140

181. Lysophospholipase L2 (2-acylglycerophosphotidate, n-C14:0), EC 3.1.1.5
   2-tetradecanoyl-sn-glycerol 3-phosphate + H2O → Glycerol 3-phosphate + 2 H+ + tetradecanoate (n-C14:0)  (cytosol)
   Genes: BAE63_RS08140 or WP_000487654.1

182. Lysophospholipase L2 (2-acylglycerophosphotidate, n-C14:1), EC 3.1.1.5
   2-tetradec-7-enoyl-sn-glycerol 3-phosphate + H2O → Glycerol 3-phosphate + 2 H+ + tetradecenoate (n-C14:1)  (cytosol)
   Genes: WP_000487654.1 or BAE63_RS08140

183. Lysophospholipase L2 (2-acylglycerophosphotidate, n-C16:0), EC 3.1.1.5
   2-hexadecanoyl-sn-glycerol 3-phosphate + H2O → Glycerol 3-phosphate + 2 H+ + Hexadecanoate (n-C16:0)  (cytosol)
   Genes: WP_000487654.1 or BAE63_RS08140

184. Lysophospholipase L2 (2-acylglycerophosphotidate, n-C16:1), EC 3.1.1.5
   2-hexadec-9-enoyl-sn-glycerol 3-phosphate + H2O → Glycerol 3-phosphate + 2 H+ + Hexadecenoate (n-C16:1)  (cytosol)
   Genes: WP_000487654.1 or BAE63_RS08140

185. Lysophospholipase L2 (2-acylglycerophosphotidate, n-C18:0), EC 3.1.1.5
   2-octadecanoyl-sn-glycerol 3-phosphate + H2O → Glycerol 3-phosphate + 2 H+ + octadecanoate (n-C18:0)  (cytosol)
   Genes: WP_000487654.1 or BAE63_RS08140

186. Lysophospholipase L2 (2-acylglycerophosphotidate, n-C18:1), EC 3.1.1.5
   2-octadec-11-enoyl-sn-glycerol 3-phosphate + H2O → Glycerol 3-phosphate + 2 H+ + octadecenoate (n-C18:1)  (cytosol)
   Genes: BAE63_RS08140 or WP_000487654.1

187. Lysophospholipase L2 (2-acylglycerophosphoethanolamine, n-C12:0), EC 3.1.1.5
   2-Acyl-sn-glycero-3-phosphoethanolamine (n-C12:0) + H2O → laurate + sn-Glycero-3-phosphoethanolamine + H+  (cytosol)
   Genes: BAE63_RS08140 or WP_000487654.1

188. Lysophospholipase L2 (2-acylglycerophosphoethanolamine, n-C14:0), EC 3.1.1.5
   2-Acyl-sn-glycero-3-phosphoethanolamine (n-C14:0) + H2O → sn-Glycero-3-phosphoethanolamine + H+ + tetradecanoate (n-C14:0)  (cytosol)
   Genes: BAE63_RS08140 or WP_000487654.1

189. Lysophospholipase L2 (2-acylglycerophosphoethanolamine, n-C14:1), EC 3.1.1.5
   2-Acyl-sn-glycero-3-phosphoethanolamine (n-C14:1) + H2O → sn-Glycero-3-phosphoethanolamine + H+ + tetradecenoate (n-C14:1)  (cytosol)
   Genes: BAE63_RS08140 or WP_000487654.1

190. Lysophospholipase L2 (2-acylglycerophosphoethanolamine, n-C16:0), EC 3.1.1.5
   2-Acyl-sn-glycero-3-phosphoethanolamine (n-C16:0) + H2O → sn-Glycero-3-phosphoethanolamine + H+ + Hexadecanoate (n-C16:0)  (cytosol)
   Genes: WP_000487654.1 or BAE63_RS08140

191. Lysophospholipase L2 (2-acylglycerophosphoethanolamine, n-C16:1), EC 3.1.1.5
   2-Acyl-sn-glycero-3-phosphoethanolamine (n-C16:1) + H2O → sn-Glycero-3-phosphoethanolamine + H+ + Hexadecenoate (n-C16:1)  (cytosol)
   Genes: BAE63_RS08140 or WP_000487654.1

192. Lysophospholipase L2 (2-acylglycerophosphoethanolamine, n-C18:0), EC 3.1.1.5
   2-Acyl-sn-glycero-3-phosphoethanolamine (n-C18:0) + H2O → sn-Glycero-3-phosphoethanolamine + H+ + octadecanoate (n-C18:0)  (cytosol)
   Genes: WP_000487654.1 or BAE63_RS08140

193. Lysophospholipase L2 (2-acylglycerophosphoethanolamine, n-C18:1), EC 3.1.1.5
   2-Acyl-sn-glycero-3-phosphoethanolamine (n-C18:1) + H2O → sn-Glycero-3-phosphoethanolamine + H+ + octadecenoate (n-C18:1)  (cytosol)
   Genes: BAE63_RS08140 or WP_000487654.1

194. Lysophospholipase L2 (2-acylglycerophosphoglycerol, n-C12:0), EC 3.1.1.5
   2-Acyl-sn-glycero-3-phosphoglycerol (n-C12:0) + H2O → laurate + Glycerophosphoglycerol + H+  (cytosol)
   Genes: BAE63_RS08140 or WP_000487654.1

195. Lysophospholipase L2 (2-acylglycerophosphoglycerol, n-C14:0), EC 3.1.1.5
   2-Acyl-sn-glycero-3-phosphoglycerol (n-C14:0) + H2O → Glycerophosphoglycerol + H+ + tetradecanoate (n-C14:0)  (cytosol)
   Genes: BAE63_RS08140 or WP_000487654.1

196. Lysophospholipase L2 (2-acylglycerophosphoglycerol, n-C14:1), EC 3.1.1.5
   2-Acyl-sn-glycero-3-phosphoglycerol (n-C14:1) + H2O → Glycerophosphoglycerol + H+ + tetradecenoate (n-C14:1)  (cytosol)
   Genes: WP_000487654.1 or BAE63_RS08140

197. Lysophospholipase L2 (2-acylglycerophosphoglycerol, n-C16:0), EC 3.1.1.5
   2-Acyl-sn-glycero-3-phosphoglycerol (n-C16:0) + H2O → Glycerophosphoglycerol + H+ + Hexadecanoate (n-C16:0)  (cytosol)
   Genes: BAE63_RS08140 or WP_000487654.1

198. Lysophospholipase L2 (2-acylglycerophosphoglycerol, n-C16:1), EC 3.1.1.5
   2-Acyl-sn-glycero-3-phosphoglycerol (n-C16:1) + H2O → Glycerophosphoglycerol + H+ + Hexadecenoate (n-C16:1)  (cytosol)
   Genes: BAE63_RS08140 or WP_000487654.1

199. Lysophospholipase L2 (2-acylglycerophosphoglycerol, n-C18:0), EC 3.1.1.5
   2-Acyl-sn-glycero-3-phosphoglycerol (n-C18:0) + H2O → Glycerophosphoglycerol + H+ + octadecanoate (n-C18:0)  (cytosol)
   Genes: BAE63_RS08140 or WP_000487654.1

200. Lysophospholipase L2 (2-acylglycerophosphoglycerol, n-C18:1), EC 3.1.1.5
   2-Acyl-sn-glycero-3-phosphoglycerol (n-C18:1) + H2O → Glycerophosphoglycerol + H+ + octadecenoate (n-C18:1)  (cytosol)
   Genes: BAE63_RS08140 or WP_000487654.1

201. Serine-phosphoethanolamine ethanolaminephosphohydrolase
   H2O + Serine phosphoethanolamine ⇌ O-phosphonatoethanaminium(1-) + H+ + L-serine  (cytosol)
   Genes: BAE63_RS03575

202. Phosphoethanolamine Cytidyltransferase, EC 2.7.7.14
   CTP + O-phosphonatoethanaminium(1-) + H+ → CDP-ethanolamine(1-) + Diphosphate  (cytosol)
   Genes: BAE63_RS18075

203. Alkyl Acylglycerol Phosphoethanolamine Transferase
   1-alkyl 2-acylglycerol + CDP-ethanolamine(1-) + H+ → 1-alkyl 2-acylglycerol 3-phosphoethanolamine + CMP + H2O  (cytosol)
   Genes: BAE63_RS13335 or WP_000964131.1

204. S-Adenosyl-L-Methionine:Ethanolamine-Phosphate N-Methyltransferase, EC 2.1.1.103
   S-Adenosyl-L-methionine + O-phosphonatoethanaminium(1-) ⇌ N-methylethanolaminium phosphate(1-) + S-Adenosyl-L-homocysteine + H+  (cytosol)
   Genes: WP_000139040.1

205. CTP:N-methylethanolamine-phosphate cytidylyltransferase
   N-methylethanolaminium phosphate(1-) + CTP + H+ ⇌ CDP-N-methylethanolamine + Diphosphate  (cytosol)
   Genes: WP_000246138.1 or BAE63_RS01535